A KEGG organism pathway
Organism: Mycolicibacterium vanbaalenii (Prokaryotes > Bacteria > Actinomycetota > Mycolicibacterium) (part 8 of 10)
Projected from a reference pathway through KEGG orthologs, so not all of it need apply to this organism.

Further reactions
- D-Glucarate <=> 5-Dehydro-4-deoxy-D-glucarate. D-Glucarate <=> 5-Dehydro-4-deoxy-D-glucarate + H2O (R02752, EC 4.2.1.40). Catalysed by glucarate dehydratase: Mvan_1017, Mvan_1029.
- 5-Dehydro-4-deoxy-D-glucarate <=> 2,5-Dioxopentanoate. 5-Dehydro-4-deoxy-D-glucarate <=> 2,5-Dioxopentanoate + H2O + CO2 (R02279, EC 4.2.1.41). Catalysed by 5-dehydro-4-deoxyglucarate dehydratase: Mvan_1030.
- 2,5-Dioxopentanoate <=> 2-Oxoglutarate. 2,5-Dioxopentanoate + NAD+ + H2O <=> 2-Oxoglutarate + NADH + H+ (R11768, EC 1.2.1.-). Catalysed by alpha-ketoglutaric semialdehyde dehydrogenase: Mvan_1856.
- D-Glucarate <=> 2-Dehydro-3-deoxy-D-glucarate. D-Glucarate <=> 2-Dehydro-3-deoxy-D-glucarate + H2O (R08056, EC 4.2.1.40). Catalysed by glucarate dehydratase: Mvan_1017, Mvan_1029.
- O-Succinyl-L-homoserine <=> 2-Oxobutanoate. O-Succinyl-L-homoserine + H2O <=> 2-Oxobutanoate + Succinate + Ammonia (R00999, EC 2.5.1.48). Catalysed by cystathionine gamma-synthase: Mvan_4670.
- O-Succinyl-L-homoserine <=> L-Homocysteine. O-Succinyl-L-homoserine + Hydrogen sulfide <=> L-Homocysteine + Succinate (R01288, EC 2.5.1.48, 2.5.1.-). Catalysed by cystathionine gamma-synthase: Mvan_4670; O-succinylhomoserine sulfhydrylase: Mvan_0688.
- Indole-3-acetaldehyde <=> Indole-3-acetate. Indole-3-acetaldehyde + NAD+ + H2O <=> Indole-3-acetate + NADH + H+ (R02678, EC 1.2.1.3). Catalysed by aldehyde dehydrogenase (NAD+): Mvan_0105, Mvan_0240, Mvan_0904, Mvan_2005, Mvan_2226, Mvan_2878, Mvan_4156, Mvan_4953, Mvan_5157.
- (Indol-3-yl)acetamide <=> Indole-3-acetate. (Indol-3-yl)acetamide + H2O <=> Indole-3-acetate + Ammonia (R03096, EC 3.5.1.4). Catalysed by amidase: Mvan_2213, Mvan_3155, Mvan_3824, Mvan_5822.
- (Indol-3-yl)acetamide <=> 3-Indoleacetonitrile. (Indol-3-yl)acetamide <=> 3-Indoleacetonitrile + H2O (R04020, EC 4.2.1.84). Catalysed by nitrile hydratase subunit alpha: Mvan_0648, Mvan_5825; nitrile hydratase subunit beta: Mvan_0647, Mvan_5826.
- 3-Oxoadipyl-CoA <=> 3-Oxoadipate. Succinyl-CoA + 3-Oxoadipate <=> Succinate + 3-Oxoadipyl-CoA (R02990, EC 2.8.3.6). Catalysed by 3-oxoadipate CoA-transferase, alpha subunit: Mvan_0564, Mvan_4403; 3-oxoadipate CoA-transferase, beta subunit: Mvan_0565, Mvan_4402.
- 3-Oxoadipate <=> 2-Maleylacetate. 3-Oxoadipate + NAD+ <=> 2-Maleylacetate + NADH + H+ (R02988, EC 1.3.1.32). Catalysed by maleylacetate reductase: Mvan_4405.
- 3-Oxoadipate <=> 2-Maleylacetate. 3-Oxoadipate + NADP+ <=> 2-Maleylacetate + NADPH + H+ (R02989, EC 1.3.1.32). Catalysed by maleylacetate reductase: Mvan_4405.
- 3-Hydroxyanthranilate <=> Cinnavalininate. 2 3-Hydroxyanthranilate + 4 Oxygen <=> Cinnavalininate + 2 Superoxide + 2 Hydrogen peroxide + 2 H+ (R02670, EC 1.11.1.21, 1.11.1.6). Catalysed by catalase: Mvan_3201, Mvan_5493; catalase-peroxidase: Mvan_2984, Mvan_3208.
- Nicotinate D-ribonucleotide <=> Nicotinate. Nicotinate D-ribonucleotide + Diphosphate + ADP + Orthophosphate <=> Nicotinate + 5-Phospho-alpha-D-ribose 1-diphosphate + ATP + H2O + H+ (R01724, EC 6.3.4.21). Catalysed by nicotinate phosphoribosyltransferase: Mvan_4297.
- Nicotinate <=> Nicotinamide. Nicotinamide + H2O <=> Nicotinate + Ammonia (R01268, EC 3.5.1.19). Catalysed by nicotinamidase/pyrazinamidase: Mvan_5728.
- Nicotinate D-ribonucleotide <=> Deamino-NAD+. Deamino-NAD+ + H2O <=> AMP + Nicotinate D-ribonucleotide (R03004, EC 3.6.1.22, 3.6.1.9). Catalysed by NAD+ diphosphatase: Mvan_1805; nucleoside triphosphate diphosphatase: Mvan_4776.
- Nicotinate D-ribonucleotide <=> Nicotinate D-ribonucleoside. Nicotinate D-ribonucleotide + H2O <=> Nicotinate D-ribonucleoside + Orthophosphate (R03346, EC 3.1.3.5). Catalysed by 5'-nucleotidase: Mvan_2196.
- Nicotinate D-ribonucleoside <=> Nicotinate. Nicotinate D-ribonucleoside + Orthophosphate <=> Nicotinate + alpha-D-Ribose 1-phosphate + H+ (R02295, EC 2.4.2.1). Catalysed by purine-nucleoside phosphorylase: Mvan_1610.
- NAD+ <=> NADP+. ATP + NAD+ <=> ADP + NADP+ (R00104, EC 2.7.1.23). Catalysed by NAD+ kinase: Mvan_3289.
- NAD+ <=> NADP+. NADPH + NAD+ <=> NADP+ + NADH (R00112, EC 1.6.1.1). Catalysed by NAD(P) transhydrogenase: Mvan_2448.
- NAD+ <=> Nicotinamide. NAD+ + Histone N6-acetyl-L-lysine + H2O <=> Nicotinamide + Histone-L-lysine + O-Acetyl-ADP-ribose + H+ (R10633, EC 2.3.1.286). Catalysed by NAD-dependent protein deacetylase/lipoamidase: Mvan_4570.
- NAD+ <=> Nicotinamide. NAD+ + Protein N6-acetyl-L-lysine + H2O <=> Nicotinamide + Protein lysine + O-Acetyl-ADP-ribose + H+ (R10634, EC 2.3.1.286). Catalysed by NAD-dependent protein deacetylase/lipoamidase: Mvan_4570.
- NAD+ <=> NADP+. NADPH + NAD+ + H+ <=> NADP+ + NADH + H+ (R13176, EC 7.1.1.1). Catalysed by proton-translocating NAD(P)+ transhydrogenase subunit alpha: Mvan_0120; proton-translocating NAD(P)+ transhydrogenase subunit beta: Mvan_0119.
- dGDP <=> dGTP. dGTP + Pyruvate <=> dGDP + Phosphoenolpyruvate (R01858, EC 2.7.1.40). Catalysed by pyruvate kinase: Mvan_0632, Mvan_2824.
- dGDP <=> dGMP. ATP + dGMP <=> ADP + dGDP (R02090, EC 2.7.4.8). Catalysed by guanylate kinase: Mvan_2667.
- dCDP <=> dCMP. ATP + dCMP <=> ADP + dCDP (R01665, EC 2.7.4.25). Catalysed by CMP/dCMP kinase: Mvan_3275.
- Links Enzyme N6-(lipoyl)lysine + 4-Methyl-2-oxopentanoate and [Dihydrolipoyllysine-residue (2-methylpropanoyl)transferase] S-(3-methylbutanoyl)dihydrolipoyllysine. 4-Methyl-2-oxopentanoate + Enzyme N6-(lipoyl)lysine <=> [Dihydrolipoyllysine-residue (2-methylpropanoyl)transferase] S-(3-methylbutanoyl)dihydrolipoyllysine + CO2 (R01702, EC 1.2.4.4). Catalysed by 2-oxoisovalerate dehydrogenase E1 component subunit alpha: Mvan_4086; 2-oxoisovalerate dehydrogenase E1 component subunit beta: Mvan_4085.
- GDP-mannose <=> GDP-D-mannuronate. GDP-mannose + H2O + 2 NAD+ <=> GDP-D-mannuronate + 2 NADH + 2 H+ (R00880, EC 1.1.1.132). Catalysed by GDP-mannose 6-dehydrogenase: Mvan_1699.
- L-Alanine <=> Pyruvate. L-Alanine + NAD+ + H2O <=> Pyruvate + Ammonia + NADH + H+ (R00396, EC 1.4.1.1). Catalysed by alanine dehydrogenase: Mvan_2355.
- L-Alanine <=> D-Alanine (R00401, EC 5.1.1.1). Catalysed by alanine racemase: Mvan_1484.
- Formate <=> CO2. Formate + NAD+ <=> H+ + CO2 + NADH (R00519, EC 1.17.1.9). Catalysed by formate dehydrogenase: Mvan_4442.
- Formate <=> Oxalate. Oxalate <=> Formate + CO2 (R00522, EC 4.1.1.2). Catalysed by oxalate decarboxylase: Mvan_1922.
- L-Citrulline <=> L-Arginine. L-Arginine + H2O <=> L-Citrulline + Ammonia (R00552, EC 3.5.3.6). Catalysed by arginine deiminase: Mvan_1391, Mvan_4810.
- 4-Guanidinobutanamide <=> 4-Guanidinobutanoate. 4-Guanidinobutanamide + H2O <=> 4-Guanidinobutanoate + Ammonia (R03180, EC 3.5.1.4). Catalysed by amidase: Mvan_2213, Mvan_3155, Mvan_3824, Mvan_5822.
- Indole <=> L-Tryptophan. L-Serine + Indole <=> L-Tryptophan + H2O (R00674, EC 4.2.1.20). Catalysed by tryptophan synthase alpha chain: Mvan_2818; tryptophan synthase beta chain: Mvan_2817; tryptophan synthase beta chain: Mvan_2923.
- Pyridoxal phosphate <=> Pyridoxamine phosphate. Pyridoxamine phosphate + H2O + Oxygen <=> Pyridoxal phosphate + Ammonia + Hydrogen peroxide (R00277, EC 1.4.3.5). Catalysed by pyridoxamine 5'-phosphate oxidase: Mvan_5024.
- D-Gluconic acid <=> 6-Phospho-D-gluconate. ATP + D-Gluconic acid <=> ADP + 6-Phospho-D-gluconate (R01737, EC 2.7.1.12). Catalysed by gluconokinase: Mvan_5911.
- O-Phospho-L-serine <=> L-Cysteine. O-Phospho-L-serine + Hydrogen sulfide <=> L-Cysteine + Orthophosphate (R07274, EC 2.5.1.47). Catalysed by cysteine synthase: Mvan_5444.
- O-Phospho-L-serine <=> S-Sulfo-L-cysteine. O-Phospho-L-serine + Thiosulfate <=> S-Sulfo-L-cysteine + Orthophosphate (R12092, EC 2.8.5.1). Catalysed by S-sulfo-L-cysteine synthase (3-phospho-L-serine-dependent): Mvan_5856.
- Thiamine <=> 5-(2-Hydroxyethyl)-4-methylthiazole + 4-Amino-5-hydroxymethyl-2-methylpyrimidine. Thiamine + H2O <=> 4-Amino-5-hydroxymethyl-2-methylpyrimidine + 5-(2-Hydroxyethyl)-4-methylthiazole + H+ (R02133, EC 3.5.99.2). Catalysed by thiaminase (transcriptional activator TenA): Mvan_2973.
- N-Formyl-4-amino-5-aminomethyl-2-methylpyrimidine <=> 4-Amino-5-aminomethyl-2-methylpyrimidine. N-Formyl-4-amino-5-aminomethyl-2-methylpyrimidine + H2O <=> 4-Amino-5-aminomethyl-2-methylpyrimidine + Formate (R11313, EC 3.5.1.-). Catalysed by formylaminopyrimidine deformylase / aminopyrimidine aminohydrolase: Mvan_1517.
- 4-Amino-5-aminomethyl-2-methylpyrimidine <=> 4-Amino-5-hydroxymethyl-2-methylpyrimidine. 4-Amino-5-aminomethyl-2-methylpyrimidine + H2O <=> 4-Amino-5-hydroxymethyl-2-methylpyrimidine + Ammonia (R09993, EC 3.5.99.2, 3.5.99.-). Catalysed by thiaminase (transcriptional activator TenA): Mvan_2973; formylaminopyrimidine deformylase / aminopyrimidine aminohydrolase: Mvan_1517.
- Tryptamine <=> Indole-3-acetaldehyde. Tryptamine + H2O + Oxygen <=> Indole-3-acetaldehyde + Ammonia + Hydrogen peroxide (R02173, EC 1.4.3.4). Catalysed by monoamine oxidase: Mvan_1178, Mvan_1866, Mvan_5578.
- Androstenedione <=> Androsta-1,4-diene-3,17-dione. Androstenedione + Acceptor <=> Androsta-1,4-diene-3,17-dione + Reduced acceptor (R09884, EC 1.3.99.4). Catalysed by 3-oxosteroid 1-dehydrogenase: Mvan_2865, Mvan_2868, Mvan_4243, Mvan_5210, Mvan_5237.
- Androsta-1,4-diene-3,17-dione <=> 9alpha-Hydroxyandrosta-1,4-diene-3,17-dione. Androsta-1,4-diene-3,17-dione + 2 Reduced ferredoxin + 2 H+ + Oxygen <=> 9alpha-Hydroxyandrosta-1,4-diene-3,17-dione + 2 Oxidized ferredoxin + H2O (R09860, EC 1.14.15.30). Catalysed by 3-ketosteroid 9alpha-monooxygenase subunit A: Mvan_2869, Mvan_5211, Mvan_5225; 3-ketosteroid 9alpha-monooxygenase subunit B: Mvan_2893, Mvan_4186, Mvan_5309.
- 3-Hydroxy-9,10-secoandrosta-1,3,5(10)-triene-9,17-dione <=> 3,4-Dihydroxy-9,10-secoandrosta-1,3,5(10)-triene-9,17-dione. 3-Hydroxy-9,10-secoandrosta-1,3,5(10)-triene-9,17-dione + Reduced FMN + Oxygen <=> 3,4-Dihydroxy-9,10-secoandrosta-1,3,5(10)-triene-9,17-dione + FMN + H2O (R09819, EC 1.14.14.12). Catalysed by 3-hydroxy-9,10-secoandrosta-1,3,5(10)-triene-9,17-dione monooxygenase: Mvan_1900, Mvan_2892, Mvan_5308.
- 3,4-Dihydroxy-9,10-secoandrosta-1,3,5(10)-triene-9,17-dione <=> 3-Hydroxy-5,9,17-trioxo-4,5:9,10-disecoandrosta-1(10),2-dien-4-oate. 3,4-Dihydroxy-9,10-secoandrosta-1,3,5(10)-triene-9,17-dione + Oxygen <=> 3-Hydroxy-5,9,17-trioxo-4,5:9,10-disecoandrosta-1(10),2-dien-4-oate (R04597, EC 1.13.11.25). Catalysed by 3,4-dihydroxy-9,10-secoandrosta-1,3,5(10)-triene-9,17-dione 4,5-dioxygenase: Mvan_2891, Mvan_5306.
- 3-Hydroxy-5,9,17-trioxo-4,5:9,10-disecoandrosta-1(10),2-dien-4-oate <=> 3-[(3aS,4S,7aS)-7a-Methyl-1,5-dioxo-octahydro-1H-inden-4-yl]propanoate. 3-Hydroxy-5,9,17-trioxo-4,5:9,10-disecoandrosta-1(10),2-dien-4-oate + H2O <=> 3-[(3aS,4S,7aS)-7a-Methyl-1,5-dioxo-octahydro-1H-inden-4-yl]propanoate + (2Z,4Z)-2-Hydroxyhexa-2,4-dienoate (R09883, EC 3.7.1.17). Catalysed by 4,5:9,10-diseco-3-hydroxy-5,9,17-trioxoandrosta-1(10),2-diene-4-oate hydrolase: Mvan_0592, Mvan_5307.
- 3-[(3aS,4S,7aS)-7a-Methyl-1,5-dioxo-octahydro-1H-inden-4-yl]propanoate <=> 3-[(3aS,4S,7aS)-7a-Methyl-1,5-dioxo-octahydro-1H-inden-4-yl]propanoyl-CoA. ATP + 3-[(3aS,4S,7aS)-7a-Methyl-1,5-dioxo-octahydro-1H-inden-4-yl]propanoate + CoA <=> AMP + Diphosphate + 3-[(3aS,4S,7aS)-7a-Methyl-1,5-dioxo-octahydro-1H-inden-4-yl]propanoyl-CoA (R10769, EC 6.2.1.41). Catalysed by HIP---CoA ligase: Mvan_4133, Mvan_5286.
- Thymine <=> Thymidine. Thymidine + Orthophosphate <=> Thymine + 2-Deoxy-D-ribose 1-phosphate (R01570, EC 2.4.2.4). Catalysed by thymidine phosphorylase: Mvan_1591.
- dTTP <=> dTMP. dTTP + H2O <=> dTMP + Diphosphate (R11323, EC 3.6.1.9, 3.6.1.-). Catalysed by nucleoside triphosphate diphosphatase: Mvan_4776; nucleoside triphosphate pyrophosphatase: Mvan_1674.
- Thymidine <=> dTMP. dTMP + H2O <=> Thymidine + Orthophosphate (R01569, EC 3.1.3.5). Catalysed by 5'-nucleotidase: Mvan_2196.
- 7,8-Diaminononanoate <=> 8-Amino-7-(carboxyamino)nonanoate. 7,8-Diaminononanoate + CO2 <=> 8-Amino-7-(carboxyamino)nonanoate (R12933, EC 6.3.3.3). Catalysed by dethiobiotin synthetase: Mvan_2790.
- Pimeloyl-CoA <=> 6-Carboxyhex-2-enoyl-CoA. Pimeloyl-CoA + NAD+ <=> 6-Carboxyhex-2-enoyl-CoA + NADH + H+ (R05311, EC 1.3.1.62). Catalysed by pimeloyl-CoA dehydrogenase large subunit: Mvan_4379; pimeloyl-CoA dehydrogenase small subunit: Mvan_1964.
- 3-Hydroxypimeloyl-CoA <=> 3-Oxopimeloyl-CoA. 3-Hydroxypimeloyl-CoA + NAD+ <=> 3-Oxopimeloyl-CoA + NADH + H+ (R05305, EC 1.1.1.35). Catalysed by 3-hydroxyacyl-CoA dehydrogenase / enoyl-CoA hydratase / 3-hydroxybutyryl-CoA epimerase: Mvan_0915, Mvan_5066.
- 3-Oxopimeloyl-CoA <=> Glutaryl-CoA. 3-Oxopimeloyl-CoA + CoA <=> Glutaryl-CoA + Acetyl-CoA (R05586, EC 2.3.1.16). Catalysed by acetyl-CoA acyltransferase: Mvan_5259, Mvan_5282, Mvan_2338, Mvan_2617, Mvan_4206, Mvan_4589, Mvan_4694.
- Biotin <=> Biotinyl-5'-AMP. ATP + Biotin <=> Diphosphate + Biotinyl-5'-AMP (R01074, EC 6.3.4.15). Catalysed by BirA family transcriptional regulator, biotin operon repressor / biotin---[acetyl-CoA-carboxylase] ligase: Mvan_1722.
- Biotinyl-5'-AMP <=> Holo-[carboxylase]. Biotinyl-5'-AMP + Apo-[carboxylase] <=> AMP + Holo-[carboxylase] (R05145, EC 6.3.4.15). Catalysed by BirA family transcriptional regulator, biotin operon repressor / biotin---[acetyl-CoA-carboxylase] ligase: Mvan_1722.
- 1-Hydroxy-2-naphthoate <=> 1-Hydroxy-2-naphthaldehyde. 1-Hydroxy-2-naphthaldehyde + NAD+ + H2O <=> 1-Hydroxy-2-naphthoate + NADH + H+ (R05649, EC 1.2.1.-). Catalysed by aldehyde dehydrogenase: Mvan_0486.
- 1-Hydroxy-2-naphthaldehyde <=> cis-4-(1'-Hydroxynaphth-2'-yl)-2-oxobut-3-enoate. cis-4-(1'-Hydroxynaphth-2'-yl)-2-oxobut-3-enoate + H2O <=> 1-Hydroxy-2-naphthaldehyde + Pyruvate (R05648, EC 4.1.2.-). Catalysed by hydratase-aldolase: Mvan_0472.
- (S)-Allantoin <=> (R)(-)-Allantoin (R03925, EC 5.1.99.3). Catalysed by allantoin racemase: Mvan_0933.
- Urea-1-carboxylate <=> CO2. Urea-1-carboxylate + H2O <=> 2 CO2 + 2 Ammonia (R00005, EC 3.5.1.54). Catalysed by allophanate hydrolase: Mvan_3052, Mvan_4052.
- Urea <=> HCO3-. Urea + 2 H2O <=> HCO3- + 2 Ammonia (R13420, EC 3.5.1.5). Catalysed by urease subunit alpha: Mvan_3082; urease subunit beta: Mvan_3083; urease subunit gamma: Mvan_3084.
- HCO3- <=> CO2. HCO3- + H+ <=> CO2 + H2O (R10092, EC 4.2.1.1). Catalysed by carbonic anhydrase: Mvan_4424, Mvan_5345.
- ADP-glucose <=> alpha-Maltose 1-phosphate. ADP-glucose + D-Glucose 1-phosphate <=> ADP + alpha-Maltose 1-phosphate (R11530, EC 2.4.1.342). Catalysed by alpha-maltose-1-phosphate synthase: Mvan_4504.
- alpha-Maltose 1-phosphate <=> Amylose. alpha-Maltose 1-phosphate + Amylose(n) <=> Orthophosphate + Amylose(n+2) (R09994, EC 2.4.99.16). Catalysed by starch synthase (maltosyl-transferring): Mvan_4301.
- Starch <=> Dextrin. Starch <=> Dextrin + Maltose (R02112, EC 3.2.1.133). Catalysed by cyclomaltodextrinase / maltogenic alpha-amylase / neopullulanase: Mvan_3059.
- Cyclomaltodextrin <=> Maltodextrin. Cyclomaltodextrin + H2O <=> Maltodextrin (R03122, EC 3.2.1.54). Catalysed by cyclomaltodextrinase / maltogenic alpha-amylase / neopullulanase: Mvan_3059.
- Maltodextrin <=> Maltose. Maltodextrin + H2O <=> Maltose (R11262, EC 3.2.1.133). Catalysed by cyclomaltodextrinase / maltogenic alpha-amylase / neopullulanase: Mvan_3059.
- Maltose <=> D-Glucose. Maltose + H2O <=> 2 D-Glucose (R00028, EC 3.2.1.20). Catalysed by alpha-glucosidase: Mvan_2546.
- Maltose <=> D-Glucose. Amylose + n D-Glucose <=> n Maltose (R05196, EC 2.4.1.25). Catalysed by 4-alpha-glucanotransferase: Mvan_3175.
- Maltose <=> alpha-Maltose 1-phosphate. ATP + Maltose <=> ADP + alpha-Maltose 1-phosphate (R09945, EC 2.7.1.175). Catalysed by maltokinase: Mvan_5735.
- S-Adenosyl-L-homocysteine <=> S-Inosyl-L-homocysteine. S-Adenosyl-L-homocysteine + H2O <=> S-Inosyl-L-homocysteine + Ammonia (R00193, EC 3.5.4.28). Catalysed by 5-methylthioadenosine/S-adenosylhomocysteine deaminase: Mvan_3147, Mvan_3159.
- 4a-Hydroxytetrahydrobiopterin <=> Dihydrobiopterin. 4a-Hydroxytetrahydrobiopterin <=> Dihydrobiopterin + H2O (R04734, EC 4.2.1.96). Catalysed by 4a-hydroxytetrahydrobiopterin dehydratase: Mvan_4549.
- Tetrahydrobiopterin <=> 7,8-Dihydrobiopterin. Tetrahydrobiopterin + NADP+ <=> 7,8-Dihydrobiopterin + NADPH + H+ (R11765, EC 1.5.1.3). Catalysed by dihydrofolate reductase: Mvan_2381.
- Tyramine <=> 4-Hydroxyphenylacetaldehyde. Tyramine + H2O + Oxygen <=> 4-Hydroxyphenylacetaldehyde + Ammonia + Hydrogen peroxide (R02382, EC 1.4.3.21, 1.4.3.4). Catalysed by monoamine oxidase: Mvan_1178, Mvan_1866, Mvan_5578; primary-amine oxidase: Mvan_2218, Mvan_3407.
- Trehalose dimycolate <=> Mycolic acid. Trehalose dimycolate + H2O <=> Mycolic acid + Trehalose monomycolate (R13279). Catalysed by trehalose dimycolate hydrolase: Mvan_1440.
- 1,3-Diaminopropane <=> 3-Aminopropanal. 1,3-Diaminopropane + Oxygen + H2O <=> 3-Aminopropanal + Ammonia + Hydrogen peroxide (R03139, EC 1.4.3.21). Catalysed by primary-amine oxidase: Mvan_2218, Mvan_3407.
- Ectoine <=> 5-Hydroxyectoine. Ectoine + 2-Oxoglutarate + Oxygen <=> 5-Hydroxyectoine + Succinate + CO2 (R08050, EC 1.14.11.55). Catalysed by ectoine hydroxylase: Mvan_5271.
- Galactosylceramide <=> Sulfatide. Sulfatide + H2O <=> Galactosylceramide + Sulfate (R04856, EC 3.1.6.1). Catalysed by arylsulfatase: Mvan_4629.
- Reduced FMN <=> FMN. Reduced FMN + NADP+ <=> FMN + NADPH + H+ (R05706, EC 1.5.1.38). Catalysed by FMN reductase: Mvan_4239.
- Reduced FMN <=> Dimethylbenzimidazole. Reduced FMN + Oxygen <=> Dimethylbenzimidazole + D-Erythrose 4-phosphate + H2O (R09083, EC 1.13.11.79). Catalysed by 5,6-dimethylbenzimidazole synthase: Mvan_0381.
- Formaldehyde <=> Formate. 2 Formaldehyde + H2O <=> Formate + Methanol (R00614, EC 1.2.98.1). Catalysed by formaldehyde dismutase / methanol dehydrogenase: Mvan_5479.
- S-(Hydroxymethyl)glutathione <=> S-Formylglutathione. S-(Hydroxymethyl)glutathione + NAD+ <=> S-Formylglutathione + NADH + H+ (R06983, EC 1.1.1.284). Catalysed by S-(hydroxymethyl)glutathione dehydrogenase / alcohol dehydrogenase: Mvan_5164.
- Methylamine <=> N-Methyl-L-glutamate. Methylamine + L-Glutamate <=> Ammonia + N-Methyl-L-glutamate (R01586, EC 2.1.1.21). Catalysed by methylamine---glutamate N-methyltransferase subunit A: Mvan_5510; methylamine---glutamate N-methyltransferase subunit B: Mvan_5511; methylamine---glutamate N-methyltransferase subunit C: Mvan_5512.
- Trimethylamine N-oxide <=> Dimethylamine. Trimethylamine N-oxide <=> Dimethylamine + Formaldehyde (R02512, EC 4.1.2.32). Catalysed by trimethylamine-oxide aldolase: Mvan_1202.
- Trimethylamine <=> Trimethylamine N-oxide. Trimethylamine + NADPH + H+ + Oxygen <=> Trimethylamine N-oxide + NADP+ + H2O (R05623, EC 1.14.13.148). Catalysed by trimethylamine monooxygenase: Mvan_1201.
- Methyl acetate <=> Acetate. Methyl acetate + H2O <=> Acetate + Methanol (R10705, EC 3.1.1.114). Catalysed by methyl acetate hydrolase: Mvan_1072.
- Molybdoenzyme molybdenum cofactor <=> Guanylyl molybdenum cofactor. Molybdoenzyme molybdenum cofactor + GTP <=> Guanylyl molybdenum cofactor + Diphosphate (R11581, EC 2.7.7.77). Catalysed by molybdenum cofactor guanylyltransferase: Mvan_3963.
- Dopamine <=> 3,4-Dihydroxyphenylacetaldehyde. Dopamine + H2O + Oxygen <=> 3,4-Dihydroxyphenylacetaldehyde + Ammonia + Hydrogen peroxide (R04300, EC 1.4.3.21, 1.4.3.4). Catalysed by monoamine oxidase: Mvan_1178, Mvan_1866, Mvan_5578; primary-amine oxidase: Mvan_2218, Mvan_3407.
- Dopamine <=> 3-Methoxytyramine. S-Adenosyl-L-methionine + Dopamine <=> S-Adenosyl-L-homocysteine + 3-Methoxytyramine (R04301, EC 2.1.1.6). Catalysed by catechol O-methyltransferase: Mvan_3280.
- 3-Methoxytyramine <=> 3-Methoxy-4-hydroxyphenylacetaldehyde. 3-Methoxytyramine + H2O + Oxygen <=> 3-Methoxy-4-hydroxyphenylacetaldehyde + Hydrogen peroxide + Ammonia (R04890, EC 1.4.3.4). Catalysed by monoamine oxidase: Mvan_1178, Mvan_1866, Mvan_5578.
- Homovanillate <=> 3,4-Dihydroxyphenylacetate. S-Adenosyl-L-methionine + 3,4-Dihydroxyphenylacetate <=> S-Adenosyl-L-homocysteine + Homovanillate (R03304, EC 2.1.1.6). Catalysed by catechol O-methyltransferase: Mvan_3280.
- 5-Oxoproline <=> L-Glutamate. ATP + 5-Oxoproline + 2 H2O <=> ADP + Orthophosphate + L-Glutamate (R00251, EC 3.5.2.9). Catalysed by 5-oxoprolinase (ATP-hydrolysing) subunit A: Mvan_5327.
- Propanoate <=> Propanoyl-CoA. ATP + Propanoate + CoA <=> AMP + Diphosphate + Propanoyl-CoA (R00925, EC 6.2.1.1, 6.2.1.17). Catalysed by acetyl-CoA synthetase: Mvan_1407, Mvan_1564, Mvan_5425; propionyl-CoA synthetase: Mvan_4765.
- Propanoate <=> Propanoyl phosphate. ATP + Propanoate <=> ADP + Propanoyl phosphate (R01353, EC 2.7.2.1). Catalysed by acetate kinase: Mvan_0701.
- D-Tagatose 6-phosphate <=> D-Tagatose 1,6-bisphosphate. D-Tagatose 6-phosphate + ATP <=> D-Tagatose 1,6-bisphosphate + ADP (R03236, EC 2.7.1.11). Catalysed by 6-phosphofructokinase 2: Mvan_1394, Mvan_4105; ATP-dependent phosphofructokinase / diphosphate-dependent phosphofructokinase: Mvan_2116.
- D-Tagatose 6-phosphate <=> D-Tagatose 1,6-bisphosphate. CTP + D-Tagatose 6-phosphate <=> CDP + D-Tagatose 1,6-bisphosphate (R03237, EC 2.7.1.11). Catalysed by 6-phosphofructokinase 2: Mvan_1394, Mvan_4105.
- D-Tagatose 6-phosphate <=> D-Tagatose 1,6-bisphosphate. UTP + D-Tagatose 6-phosphate <=> UDP + D-Tagatose 1,6-bisphosphate (R03238, EC 2.7.1.11). Catalysed by 6-phosphofructokinase 2: Mvan_1394, Mvan_4105.
- D-Tagatose 6-phosphate <=> D-Tagatose 1,6-bisphosphate. ITP + D-Tagatose 6-phosphate <=> IDP + D-Tagatose 1,6-bisphosphate (R03239, EC 2.7.1.11). Catalysed by 6-phosphofructokinase 2: Mvan_1394, Mvan_4105.
- myo-Inositol 4-phosphate <=> myo-Inositol. myo-Inositol 4-phosphate + H2O <=> myo-Inositol + Orthophosphate (R01186, EC 3.1.3.25). Catalysed by myo-inositol-1(or 4)-monophosphatase: Mvan_2463, Mvan_2809.
- 4-Aminobutyraldehyde <=> 4-Aminobutanoate. 4-Aminobutyraldehyde + NADP+ + H2O <=> 4-Aminobutanoate + NADPH + H+ (R01986, EC 1.2.1.3). Catalysed by aldehyde dehydrogenase (NAD+): Mvan_0105, Mvan_0240, Mvan_0904, Mvan_2005, Mvan_2226, Mvan_2878, Mvan_4156, Mvan_4953, Mvan_5157.
- 4-Aminobutyraldehyde <=> 4-Aminobutanoate. 4-Aminobutyraldehyde + NAD+ + H2O <=> 4-Aminobutanoate + NADH + H+ (R02549, EC 1.2.1.3). Catalysed by aldehyde dehydrogenase (NAD+): Mvan_0105, Mvan_0240, Mvan_0904, Mvan_2005, Mvan_2226, Mvan_2878, Mvan_4156, Mvan_4953, Mvan_5157.
- N-Methylputrescine <=> 1-Methylpyrrolinium. N-Methylputrescine + Oxygen + H+ <=> 1-Methylpyrrolinium + Hydrogen peroxide + Ammonia (R04027, EC 1.4.3.21). Catalysed by primary-amine oxidase: Mvan_2218, Mvan_3407.
- L-Noradrenaline <=> 3,4-Dihydroxymandelaldehyde. L-Noradrenaline + H2O + Oxygen <=> 3,4-Dihydroxymandelaldehyde + Ammonia + Hydrogen peroxide (R02532, EC 1.4.3.4). Catalysed by monoamine oxidase: Mvan_1178, Mvan_1866, Mvan_5578.
- 3,4-Dihydroxymandelaldehyde <=> L-Adrenaline. L-Adrenaline + H2O + Oxygen <=> 3,4-Dihydroxymandelaldehyde + Methylamine + Hydrogen peroxide (R02919, EC 1.4.3.4). Catalysed by monoamine oxidase: Mvan_1178, Mvan_1866, Mvan_5578.
- L-Adrenaline <=> L-Metanephrine. S-Adenosyl-L-methionine + L-Adrenaline <=> S-Adenosyl-L-homocysteine + L-Metanephrine (R02920, EC 2.1.1.6). Catalysed by catechol O-methyltransferase: Mvan_3280.
- L-Metanephrine <=> 3-Methoxy-4-hydroxyphenylglycolaldehyde. L-Metanephrine + H2O + Oxygen <=> 3-Methoxy-4-hydroxyphenylglycolaldehyde + Hydrogen peroxide + Methylamine (R04894, EC 1.4.3.4). Catalysed by monoamine oxidase: Mvan_1178, Mvan_1866, Mvan_5578.
- 3,4-Dihydroxymandelaldehyde <=> 3,4-Dihydroxyphenylethyleneglycol. 3,4-Dihydroxyphenylethyleneglycol + NAD+ <=> 3,4-Dihydroxymandelaldehyde + NADH + H+ (R04880, EC 1.1.1.1). Catalysed by alcohol dehydrogenase: Mvan_0669; S-(hydroxymethyl)glutathione dehydrogenase / alcohol dehydrogenase: Mvan_5164; acetaldehyde dehydrogenase / alcohol dehydrogenase: Mvan_0443; alcohol dehydrogenase, propanol-preferring: Mvan_3073, Mvan_5450.
- 3,4-Dihydroxyphenylethyleneglycol <=> 3-Methoxy-4-hydroxyphenylethyleneglycol. S-Adenosyl-L-methionine + 3,4-Dihydroxyphenylethyleneglycol <=> S-Adenosyl-L-homocysteine + 3-Methoxy-4-hydroxyphenylethyleneglycol (R04881, EC 2.1.1.6). Catalysed by catechol O-methyltransferase: Mvan_3280.
- 3,4-Dihydroxymandelate <=> 3-Methoxy-4-hydroxymandelate. S-Adenosyl-L-methionine + 3,4-Dihydroxymandelate <=> S-Adenosyl-L-homocysteine + 3-Methoxy-4-hydroxymandelate (R04887, EC 2.1.1.6). Catalysed by catechol O-methyltransferase: Mvan_3280.
- L-Noradrenaline <=> L-Normetanephrine. S-Adenosyl-L-methionine + L-Noradrenaline <=> S-Adenosyl-L-homocysteine + L-Normetanephrine (R02534, EC 2.1.1.6). Catalysed by catechol O-methyltransferase: Mvan_3280.
- L-Normetanephrine <=> 3-Methoxy-4-hydroxyphenylglycolaldehyde. L-Normetanephrine + H2O + Oxygen <=> 3-Methoxy-4-hydroxyphenylglycolaldehyde + Ammonia + Hydrogen peroxide (R04893, EC 1.4.3.4). Catalysed by monoamine oxidase: Mvan_1178, Mvan_1866, Mvan_5578.
- Creatinine <=> Creatine. Creatinine + H2O <=> Creatine (R01884, EC 3.5.2.10). Catalysed by creatinine amidohydrolase: Mvan_1602.
- Creatinine <=> N-Methylhydantoin. Creatinine + H2O <=> N-Methylhydantoin + Ammonia (R02922, EC 3.5.4.21). Catalysed by cytosine/creatinine deaminase: Mvan_4055.
- N-Methylhydantoin <=> N-Carbamoylsarcosine. ATP + N-Methylhydantoin + 2 H2O <=> ADP + Orthophosphate + N-Carbamoylsarcosine (R03187, EC 3.5.2.14). Catalysed by N-methylhydantoinase A: Mvan_4898.
- L-Glutamate 5-semialdehyde <=> L-Glutamate. L-Glutamate 5-semialdehyde + NAD+ + H2O <=> L-Glutamate + NADH + H+ (R00245, EC 1.2.1.88). Catalysed by 1-pyrroline-5-carboxylate dehydrogenase: Mvan_4526.
- 3'-Phosphoadenylyl sulfate <=> Adenylyl sulfate. 3'-Phosphoadenylyl sulfate + H2O <=> Adenylyl sulfate + Orthophosphate (R00508, EC 3.1.3.7). Catalysed by 3'(2'), 5'-bisphosphate nucleotidase: Mvan_3479, Mvan_4421; bifunctional oligoribonuclease and PAP phosphatase NrnA: Mvan_2316.
- UDP-L-arabinose <=> UDP-L-arabinofuranose (R09009, EC 5.4.99.9). Catalysed by UDP-galactopyranose mutase: Mvan_5650.
- Lactose <=> alpha-D-Glucose + D-Galactose. Lactose + H2O <=> alpha-D-Glucose + D-Galactose (R01678, EC 3.2.1.23). Catalysed by beta-galactosidase: Mvan_5030.
- sn-Glycerol 3-phosphate <=> Glycerol. sn-Glycerol 3-phosphate + H2O <=> Glycerol + Orthophosphate (R00841, EC 3.1.3.21). Catalysed by glycerol-1-phosphatase: Mvan_3292.
- sn-Glycerol 3-phosphate <=> Glycerone phosphate. sn-Glycerol 3-phosphate + NAD+ <=> Glycerone phosphate + NADH + H+ (R00842, EC 1.1.1.94). Catalysed by glycerol-3-phosphate dehydrogenase (NAD(P)+): Mvan_0995, Mvan_2141.
- sn-Glycerol 3-phosphate <=> Glycerone phosphate. sn-Glycerol 3-phosphate + NADP+ <=> Glycerone phosphate + NADPH + H+ (R00844, EC 1.1.1.94). Catalysed by glycerol-3-phosphate dehydrogenase (NAD(P)+): Mvan_0995, Mvan_2141.
- sn-Glycerol 3-phosphate <=> Glycerol. ATP + Glycerol <=> ADP + sn-Glycerol 3-phosphate (R00847, EC 2.7.1.30). Catalysed by glycerol kinase: Mvan_3929, Mvan_5467.
- sn-Glycerol 3-phosphate <=> Glycerone phosphate. sn-Glycerol 3-phosphate + FAD <=> Glycerone phosphate + FADH2 (R00848, EC 1.1.5.3). Catalysed by glycerol-3-phosphate dehydrogenase: Mvan_1620, Mvan_3759, Mvan_3930.
- Acylglycerone phosphate <=> O-Alkylglycerone phosphate. Acylglycerone phosphate + Long-chain alcohol <=> O-Alkylglycerone phosphate + Long-chain acid anion (R04311, EC 2.5.1.26). Catalysed by alkyldihydroxyacetonephosphate synthase: Mvan_3761.
- 1,2-Diacyl-sn-glycerol <=> Phosphatidate. ATP + 1,2-Diacyl-sn-glycerol <=> ADP + Phosphatidate (R02240, EC 2.7.1.107). Catalysed by diacylglycerol kinase (ATP): Mvan_3762.
- Ethanolamine <=> Acetaldehyde. Ethanolamine <=> Acetaldehyde + Ammonia (R00749, EC 4.3.1.7). Catalysed by ethanolamine ammonia-lyase large subunit: Mvan_3197; ethanolamine ammonia-lyase small subunit: Mvan_3198.
- CDP-diacylglycerol <=> Phosphatidylglycerophosphate. CDP-diacylglycerol + sn-Glycerol 3-phosphate <=> CMP + Phosphatidylglycerophosphate (R01801, EC 2.7.8.5). Catalysed by CDP-diacylglycerol---glycerol-3-phosphate 3-phosphatidyltransferase: Mvan_2395.
- CDP-diacylglycerol + Phosphatidylglycerol <=> Cardiolipin. Phosphatidylglycerol + CDP-diacylglycerol <=> Cardiolipin + CMP (R02030, EC 2.7.8.41). Catalysed by cardiolipin synthase (CMP-forming): Mvan_3140.
- D-Glucose 6-phosphate <=> D-Glucose. ATP + D-Glucose <=> ADP + D-Glucose 6-phosphate (R00299, EC 2.7.1.2). Catalysed by glucokinase: Mvan_1251.
- D-Glucose 6-phosphate <=> D-Fructose 6-phosphate (R00771, EC 5.3.1.9). Catalysed by glucose-6-phosphate isomerase: Mvan_4877.
- D-Glucose 6-phosphate <=> 1D-myo-Inositol 3-phosphate (R07324, EC 5.5.1.4). Catalysed by myo-inositol-1-phosphate synthase: Mvan_6040.
- D-Ornithine <=> D-Arginine. D-Arginine + H2O <=> D-Ornithine + Urea (R02458, EC 3.5.3.10). Catalysed by guanidinobutyrase / D-arginase: Mvan_0046, Mvan_0161.
- Lactosylceramide <=> Glucosylceramide. Lactosylceramide + H2O <=> Glucosylceramide + D-Galactose (R03355, EC 3.2.1.23). Catalysed by beta-galactosidase: Mvan_5030.
- Glutathione <=> Cys-Gly. Glutathione + H2O <=> Cys-Gly + L-Glutamate (R00494, EC 3.4.19.13). Catalysed by gamma-glutamyltranspeptidase / glutathione hydrolase: Mvan_1330.

Name of this pathway: Metabolic pathways - Mycolicibacterium vanbaalenii
KEGG pathway mva01100
